ecoli_k12-draft (kshitijtandon/fisabio-gapseq-workshop): m-cresol degradation
Organism: an organism or community that the file does not name
5 reactions and 8 genes.

reaction | equation | compartment | EC | gene rule | PMID
rxn01902_c0: Phenylethylalcohol:NAD+ oxidoreductase | NAD + 2-phenylethanol <-> H+ + NADH + alpha-Tolualdehyde | cytosol | 1.1.1.1 | NP_415757.1 | -
rxn02996_c0: 4-Hydroxyphenylethanol:NAD+ oxidoreductase | NAD + Tyrosol <-> H+ + NADH + 4-Hydroxyphenylacetaldehyde | cytosol | 1.1.1.1 | NP_415757.1 | -
rxn03601_c0: p-Methylbenzaldehyde:NADP+ oxidoreductase | H2O + NADP + p-Tolualdehyde <-> 2 H+ + NADPH + Toluate | cytosol | 1.2.1.28 | NP_414846.1 or NP_415816.1 or NP_415933.1 or NP_415961.1 or NP_416042.2 or NP_417147.1 or NP_418045.4 | -
rxn03934_c0: rxn03934 | H2O + NADP + o-Tolualdehyde <-> 2 H+ + NADPH + o-Toluate | cytosol | 1.2.1.28 | NP_414846.1 or NP_415816.1 or NP_415933.1 or NP_415961.1 or NP_416042.2 or NP_417147.1 or NP_418045.4 | -
rxn03935_c0: rxn03935 | H2O + NADP + m-Tolualdehyde <-> 2 H+ + NADPH + m-toluate | cytosol | 1.2.1.28 | NP_414846.1 or NP_415816.1 or NP_415933.1 or NP_415961.1 or NP_416042.2 or NP_417147.1 or NP_418045.4 | -

Genes: NP_415757.1, NP_414846.1, NP_415816.1, NP_415933.1, NP_415961.1, NP_416042.2, NP_417147.1, NP_418045.4